A KEGG organism pathway
Organism: Lactiplantibacillus plantarum subsp. plantarum P-8 (Prokaryotes > Bacteria > Bacilli > Lactiplantibacillus)
Derived from the reference map by orthology, which does not show that the pathway is active here.

Reactions:
- 2-Hydroxymuconate <=> gamma-Oxalocrotonate (R03966, EC 5.3.2.6). Catalysed by 4-oxalocrotonate tautomerase: LBP_cg1318.
- Acetaldehyde => Acetyl-CoA. Acetaldehyde + CoA + NAD+ <=> Acetyl-CoA + NADH + H+ (R00228, EC 1.2.1.10). Catalysed by acetaldehyde dehydrogenase / alcohol dehydrogenase: LBP_cg0288, LBP_cg2927.
- 2-Hydroxy-5-methyl-cis,cis-muconate <=> 2-Oxo-5-methyl-cis-muconate (R05389, EC 5.3.2.6). Catalysed by 4-oxalocrotonate tautomerase: LBP_cg1318.
- 4-Methylbenzyl alcohol => p-Tolualdehyde. 4-Methylbenzyl alcohol + NAD+ <=> p-Tolualdehyde + NADH + H+ (R05282, EC 1.1.1.90). Catalysed by aryl-alcohol dehydrogenase: LBP_cg2497.
- 2-Methylbenzyl alcohol => 2-Methylbenzaldehyde. 2-Methylbenzyl alcohol + NAD+ <=> 2-Methylbenzaldehyde + NADH + H+ (R05348, EC 1.1.1.90). Catalysed by aryl-alcohol dehydrogenase: LBP_cg2497.
- 3-Methylbenzyl alcohol => 3-Methylbenzaldehyde. 3-Methylbenzyl alcohol + NAD+ <=> 3-Methylbenzaldehyde + NADH + H+ (R05347, EC 1.1.1.90). Catalysed by aryl-alcohol dehydrogenase: LBP_cg2497.
- Benzyl alcohol => Benzaldehyde. Benzyl alcohol + NAD+ <=> Benzaldehyde + NADH + H+ (R01763, EC 1.1.1.90). Catalysed by aryl-alcohol dehydrogenase: LBP_cg2497.
- 2-Carboxy-2,5-dihydro-5-oxofuran-2-acetate => 2-Oxo-2,3-dihydrofuran-5-acetate. 2-Carboxy-2,5-dihydro-5-oxofuran-2-acetate <=> 2-Oxo-2,3-dihydrofuran-5-acetate + CO2 (R03470, EC 4.1.1.44). Catalysed by 4-carboxymuconolactone decarboxylase: LBP_cg2336.
- 4-Hydroxyphenylacetate => 3,4-Dihydroxyphenylacetate. 4-Hydroxyphenylacetate + Oxygen + NADH + H+ <=> 3,4-Dihydroxyphenylacetate + NAD+ + H2O (R02698, EC 1.14.14.9). Catalysed by 4-hydroxyphenylacetate 3-monooxygenase: LBP_cg0058.
- 1-Hydroxymethylnaphthalene => 1-Naphthaldehyde. 1-Hydroxymethylnaphthalene + NAD+ <=> 1-Naphthaldehyde + NADH + H+ (R06917, EC 1.1.1.1). Catalysed by acetaldehyde dehydrogenase / alcohol dehydrogenase: LBP_cg0288, LBP_cg2927.
- (2-Naphthyl)methanol => 2-Naphthaldehyde. (2-Naphthyl)methanol + NAD+ <=> 2-Naphthaldehyde + NADH + H+ (R06927, EC 1.1.1.1). Catalysed by acetaldehyde dehydrogenase / alcohol dehydrogenase: LBP_cg0288, LBP_cg2927.

The pathway described above: Degradation of aromatic compounds - Lactiplantibacillus plantarum subsp. plantarum P-8
KEGG pathway lpr01220
Class: Pathway map

Microorganisms are known to be capable of degrading diverse chemical substances including man-made chemicals in the environment that are mostly aromatic compounds. This diagram illustrates combination patterns of reaction modules for biodegradation of aromatic compounds, consisting of three main types of ring dihydroxylation modules, followed by meta- or ortho-cleavage modules, together with an optional preprocessing module for converting methyl group to carboxyl group on the aromatic ring.
